FUCDEGRA-NP in an organism or community that the file does not name
Subsystem of CAG-269_sp904419495 (ParkinsonLab/Chicken_microbiome), a genome-scale metabolic model of an organism or community that the file does not name. It holds 4 reactions and 2 genes.

1. 1,2-Ethanediol:NAD+ oxidoreductase (rxn01305_c0), EC 1.1.1.77
   NAD + 1,2-Ethanediol <=> H+ + NADH + Glycolaldehyde  (cytosol)
   Genes: k141_456_376_1611 or k141_648_5800_4655

2. Propane-1,2-diol:NAD+ oxidoreductase (rxn01615_c0), EC 1.1.1.77
   NAD + 1,2-Propanediol <=> H+ + NADH + L-Lactaldehyde  (cytosol)
   Genes: k141_456_376_1611 or k141_648_5800_4655

3. (S)-Propane-1,2-diol:NAD+ oxidoreductase (rxn15317_c0), EC 1.1.1.77
   NAD + (2S)-propane-1,2-diol <=> H+ + NADH + L-Lactaldehyde  (cytosol)
   Genes: k141_456_376_1611 or k141_648_5800_4655

4. (R)-Propane-1,2-diol:NAD+ oxidoreductase (rxn02209_c0), EC 1.1.1.77
   NAD + (R)-1,2-Propanediol <=> H+ + NADH + D-Lactaldehyde  (cytosol)
   Genes: k141_456_376_1611 or k141_648_5800_4655

Genes: k141_456_376_1611, k141_648_5800_4655